One subsystem of H. lacustris strain nies (asaldivar93/haematococcus_lacustris), a genome-scale metabolic model of an organism or community that the file does not name: 20 reactions and 1 gene.
The model file names no subsystems; reactions are grouped by the subsystem or pathway that their identifiers have in BiGG, VMH, KEGG or MetaCyc, so a group may be only a fragment of its pathway.

- alpha-Carotene [chloroplast] ⇌ alpha-Carotene [thylakoid]. alpha-carotene transport, no gene assigned.
- beta-Carotene [thylakoid] ⇌ beta-Carotene [chloroplast]. beta carotene transport (Thylakoid Lumen), no gene assigned.
- Chlorophyll a [chloroplast] ⇌ Chlorophyll a [thylakoid]. chlorophyll a transport, lumen, no gene assigned.
- Chlorophyllide b [chloroplast] ⇌ Chlorophyllide b [thylakoid]. chlorophyllide b transport, lumen, no gene assigned.
- gamma-Carotene [chloroplast] ⇌ gamma-Carotene [thylakoid]. gamma-carotene transport, no gene assigned.
- Geranylgeranyl diphosphate [chloroplast] ⇌ Geranylgeranyl diphosphate [thylakoid]. Geranylgeranyl diphosphate transport via diffusion, thylakoid lumen, no gene assigned.
- Oxidized glutathione [chloroplast] ⇌ Oxidized glutathione [thylakoid]. oxidized glutathione transport via diffusion, lumen, no gene assigned.
- Reduced glutathione [chloroplast] ⇌ Reduced glutathione [thylakoid]. reduced glutathione transport via diffusion, lumen, no gene assigned.
- H2O [thylakoid] ⇌ H2O [chloroplast]. H2O transport by passive diffusion, Thylakoid Lumen, no gene assigned.
- H+ [chloroplast] ⇌ H+ [thylakoid]. proton transport via diffusion, thylakoid lumen, no gene assigned.
- Magnesium [chloroplast] ⇌ Magnesium [thylakoid]. Divalent cation (Mg2+) transport system, thylakoid, no gene assigned.
- NADPH [chloroplast] ⇌ NADPH [thylakoid]. NADPH transport  by free diffusion, Thylakoid Lumen, no gene assigned.
- NADP+ [chloroplast] ⇌ NADP+ [thylakoid]. NADP transport  by free diffusion, Thylakoid Lumen, no gene assigned.
- O2 [chloroplast] ⇌ O2 [thylakoid]. O2 transport (diffusion), Thylakoid Lumen, no gene assigned.
- Phytyl diphosphate [chloroplast] ⇌ Phytyl diphosphate [thylakoid]. Isopentenyl diphosphate transport via diffusion, thylakoid lumen, no gene assigned.
- Diphosphate [chloroplast] ⇌ Diphosphate [thylakoid]. Diphosphate transport via diffusion, thylakoid lumen, no gene assigned.
- Violaxanthin [cytoplasm] → Violaxanthin [chloroplast]. violaxanthin transport, chloroplast, no gene assigned.
- Violaxanthin [chloroplast] → Violaxanthin [thylakoid]. violaxanthin transport, thylakoid lumen, no gene assigned.
- ATP [chloroplast] + Chlorophyllide a [thylakoid] + H2O [chloroplast] → ADP [chloroplast] + Chlorophyllide a [chloroplast] + H+ [chloroplast] + Phosphate [chloroplast]. chlorophyllide a transport via ABC system, thylakoid lumen, encoded by GFH21402.1.
- ATP [chloroplast] + Chlorophyllide a [chloroplast] + H2O [chloroplast] → ADP [chloroplast] + Chlorophyllide a [thylakoid] + H+ [chloroplast] + Phosphate [chloroplast]. chlorophyllide a transport via ABC system, thylakoid lumen, encoded by GFH21402.1.

Subsystem: G_Transport, thylakoid lumen